SRR9222281.asm1 (Gibbons-Lab/2021_microbiome_course_data): Glycerophospholipid metabolism (part 2 of 2)
Organism: an organism or community that the file does not name
162 reactions and 39 genes.
The model file names no subsystems; reactions are grouped by the subsystem or pathway that their identifiers have in BiGG, VMH, KEGG or MetaCyc, so a group may be only a fragment of its pathway.

83. Lysophospholipase L2 (2-acylglycerophosphoglycerol, n-C14:1) (LPLIPAL2G141)
   2-Acyl-sn-glycero-3-phosphoglycerol (n-C14:1) + H2O => Glycerophosphoglycerol + H+ + Tetradecenoate (n-C14:1)  (cytosol)
   Genes: k141_1527_25
   MetaNetX MNXR101192

84. Lysophospholipase L2 (2-acylglycerophosphoglycerol, n-C16:1) (LPLIPAL2G161)
   2-Acyl-sn-glycero-3-phosphoglycerol (n-C16:1) + H2O => Glycerophosphoglycerol + H+ + Hexadecenoate (n-C16:1)  (cytosol)
   Genes: k141_1527_25
   MetaNetX MNXR101194

85. Phosphatidylglycerol phosphate phosphatase (periplasm, n-C14:0) (PGPP120pp), EC 3.1.3.27
   H2O + Phosphatidylglycerophosphate (didodecanoyl, n-C12:0) => Phosphatidylglycerol (didodecanoyl, n-C12:0) + Phosphate  (periplasm)
   Genes: k141_1125_76 or k141_233_28
   MetaNetX MNXR102560

86. Cardiolipin synthase (periplasmic, n-C12:0) (CLPNS120pp)
   2 Phosphatidylglycerol (didodecanoyl, n-C12:0) <=> Cardiolipin (tetradodecanoyl, n-C12:0) + Glycerol  (periplasm)
   Genes: k141_2152_39 or k141_2361_1 or k141_261_12 or k141_296_18
   MetaNetX MNXR96781

87. Cardiolipin hydrolase (periplasm, n-C12:0) (CLPNH120pp)
   Cardiolipin (tetradodecanoyl, n-C12:0) + H2O => H+ + 1,2-didodecanoyl-sn-glycerol 3-phosphate + Phosphatidylglycerol (didodecanoyl, n-C12:0)  (periplasm)
   MetaNetX MNXR96774

88. Phospholipase A1 (phosphatidate, n-C12:0) (periplasm) (PLIPA1A120pp), EC 3.1.1.32
   H2O + 1,2-didodecanoyl-sn-glycerol 3-phosphate => 2-dodecanoyl-sn-glycerol 3-phosphate + Dodecanoate (n-C12:0)  (periplasm)
   Genes: k141_1527_29
   MetaNetX MNXR102967

89. Phospholipase A2 (phosphatidate, n-C12:0) (periplasm) (PLIPA2A120pp), EC 3.1.1.4
   H2O + 1,2-didodecanoyl-sn-glycerol 3-phosphate => 1-dodecanoyl-sn-glycerol 3-phosphate + Dodecanoate (n-C12:0) + H+  (periplasm)
   Genes: k141_1527_29
   MetaNetX MNXR102989

90. Lysophospholipase L1 (2-acylglycerophosphotidate, n-C12:0) (periplasm) (LPLIPAL1A120pp), EC 3.1.1.5
   1-dodecanoyl-sn-glycerol 3-phosphate + H2O => Dodecanoate (n-C12:0) + Glycerol 3-phosphate + H+  (periplasm)
   Genes: k141_2426_12
   MetaNetX MNXR101141

91. Phospholipase A1 (phosphatidylglycerol, n-C12:0) (periplasm) (PLIPA1G120pp)
   H2O + Phosphatidylglycerol (didodecanoyl, n-C12:0) => 2-Acyl-sn-glycero-3-phosphoglycerol (n-C12:0) + Dodecanoate (n-C12:0) + H+  (periplasm)
   Genes: k141_1527_29
   MetaNetX MNXR102981

92. Phospholipase A2 (phosphatidylglycerol, n-C12:0) (periplasm) (PLIPA2G120pp)
   H2O + Phosphatidylglycerol (didodecanoyl, n-C12:0) => 1-Acyl-sn-glycero-3-phosphoglycerol (n-C12:0) + Dodecanoate (n-C12:0) + H+  (periplasm)
   Genes: k141_1527_29
   MetaNetX MNXR103003

93. Lysophospholipase L1 (2-acylglycerophosphoglycerol, n-C12:0) (periplasm) (LPLIPAL1G120pp)
   1-Acyl-sn-glycero-3-phosphoglycerol (n-C12:0) + H2O => Dodecanoate (n-C12:0) + Glycerophosphoglycerol + H+  (periplasm)
   Genes: k141_2426_12
   MetaNetX MNXR101155

94. Glycerophosphodiester phosphodiesterase (Glycerophosphoglycerol) (GPDDA4pp), EC 3.1.4.46
   Glycerophosphoglycerol + H2O => Glycerol 3-phosphate + Glycerol + H+  (periplasm)
   Genes: k141_1084_10
   MetaNetX MNXR100413

95. Cardiolipin synthase (periplasmic, n-C14:0) (CLPNS140pp)
   2 Phosphatidylglycerol (ditetradecanoyl, n-C14:0) <=> Cardiolipin (tetratetradecanoyl, n-C14:0) + Glycerol  (periplasm)
   Genes: k141_2152_39 or k141_2361_1 or k141_261_12 or k141_296_18
   MetaNetX MNXR96782

96. Cardiolipin hydrolase (periplasm, n-C14:0) (CLPNH140pp)
   Cardiolipin (tetratetradecanoyl, n-C14:0) + H2O => H+ + 1,2-ditetradecanoyl-sn-glycerol 3-phosphate + Phosphatidylglycerol (ditetradecanoyl, n-C14:0)  (periplasm)
   MetaNetX MNXR96775

97. Phosphatidate phosphatase (periplasmic, n-C14:0) (PAPA140pp)
   H2O + 1,2-ditetradecanoyl-sn-glycerol 3-phosphate => 1,2-Diacyl-sn-glycerol (ditetradecanoyl, n-C14:0) + Phosphate  (periplasm)
   Genes: k141_233_28
   MetaNetX MNXR102348

98. Phospholipase A1 (phosphatidylglycerol, n-C14:0) (periplasm) (PLIPA1G140pp)
   H2O + Phosphatidylglycerol (ditetradecanoyl, n-C14:0) => 2-Acyl-sn-glycero-3-phosphoglycerol (n-C14:0) + H+ + Tetradecanoate (n-C14:0)  (periplasm)
   Genes: k141_1527_29
   MetaNetX MNXR102982

99. Cardiolipin synthase (periplasmic, n-C14:1) (CLPNS141pp)
   2 Phosphatidylglycerol (ditetradec-7-enoyl, n-C14:1) <=> Cardiolipin (tetratetradec-7-enoyl, n-C14:1) + Glycerol  (periplasm)
   Genes: k141_2152_39 or k141_2361_1 or k141_261_12 or k141_296_18
   MetaNetX MNXR96783

100. Cardiolipin hydrolase (periplasm, n-C14:1) (CLPNH141pp)
   Cardiolipin (tetratetradec-7-enoyl, n-C14:1) + H2O => H+ + 1,2-ditetradec-7-enoyl-sn-glycerol 3-phosphate + Phosphatidylglycerol (ditetradec-7-enoyl, n-C14:1)  (periplasm)
   MetaNetX MNXR96776

101. Phospholipase A1 (phosphatidate, n-C14:1) (periplasm) (PLIPA1A141pp), EC 3.1.1.32
   H2O + 1,2-ditetradec-7-enoyl-sn-glycerol 3-phosphate => 2-tetradec-7-enoyl-sn-glycerol 3-phosphate + Tetradecenoate (n-C14:1)  (periplasm)
   Genes: k141_1527_29
   MetaNetX MNXR102969

102. Phospholipase A2 (phosphatidate, n-C14:1) (periplasm) (PLIPA2A141pp), EC 3.1.1.4
   H2O + 1,2-ditetradec-7-enoyl-sn-glycerol 3-phosphate => 1-tetradec-7-enoyl-sn-glycerol 3-phosphate + H+ + Tetradecenoate (n-C14:1)  (periplasm)
   Genes: k141_1527_29
   MetaNetX MNXR102991

103. Lysophospholipase L1 (2-acylglycerophosphotidate, n-C14:1) (periplasm) (LPLIPAL1A141pp), EC 3.1.1.5
   1-tetradec-7-enoyl-sn-glycerol 3-phosphate + H2O => Glycerol 3-phosphate + H+ + Tetradecenoate (n-C14:1)  (periplasm)
   Genes: k141_2426_12
   MetaNetX MNXR101143

104. Phospholipase A1 (phosphatidylglycerol, n-C14:1) (periplasm) (PLIPA1G141pp)
   H2O + Phosphatidylglycerol (ditetradec-7-enoyl, n-C14:1) => 2-Acyl-sn-glycero-3-phosphoglycerol (n-C14:1) + H+ + Tetradecenoate (n-C14:1)  (periplasm)
   Genes: k141_1527_29
   MetaNetX MNXR102983

105. Phospholipase A2 (phosphatidylglycerol, n-C14:1) (periplasm) (PLIPA2G141pp)
   H2O + Phosphatidylglycerol (ditetradec-7-enoyl, n-C14:1) => 1-Acyl-sn-glycero-3-phosphoglycerol (n-C14:1) + H+ + Tetradecenoate (n-C14:1)  (periplasm)
   Genes: k141_1527_29
   MetaNetX MNXR103005

106. Lysophospholipase L1 (2-acylglycerophosphoglycerol, n-C14:1) (periplasm) (LPLIPAL1G141pp)
   1-Acyl-sn-glycero-3-phosphoglycerol (n-C14:1) + H2O => Glycerophosphoglycerol + H+ + Tetradecenoate (n-C14:1)  (periplasm)
   Genes: k141_2426_12
   MetaNetX MNXR101157

107. Cardiolipin synthase (periplasmic, n-C16:0) (CLPNS160pp)
   2 Phosphatidylglycerol (dihexadecanoyl, n-C16:0) <=> Cardiolipin (tetrahexadecanoyl, n-C16:0) + Glycerol  (periplasm)
   Genes: k141_2152_39 or k141_2361_1 or k141_261_12 or k141_296_18
   MetaNetX MNXR96784

108. Cardiolipin hydrolase (periplasm, n-C16:0) (CLPNH160pp)
   Cardiolipin (tetrahexadecanoyl, n-C16:0) + H2O => H+ + 1,2-dihexadecanoyl-sn-glycerol 3-phosphate + Phosphatidylglycerol (dihexadecanoyl, n-C16:0)  (periplasm)
   MetaNetX MNXR96777

109. Phosphatidate phosphatase (periplasmic, n-C16:0) (PAPA160pp), EC 3.1.3.4
   H2O + 1,2-dihexadecanoyl-sn-glycerol 3-phosphate => 1,2-Diacyl-sn-glycerol (dihexadecanoyl, n-C16:0) + Phosphate  (periplasm)
   Genes: k141_233_28
   MetaNetX MNXR102350

110. Phospholipase A1 (phosphatidylglycerol, n-C16:0) (periplasm) (PLIPA1G160pp)
   H2O + Phosphatidylglycerol (dihexadecanoyl, n-C16:0) => 2-Acyl-sn-glycero-3-phosphoglycerol (n-C16:0) + H+ + Hexadecanoate (n-C16:0)  (periplasm)
   Genes: k141_1527_29
   MetaNetX MNXR102984

111. Cardiolipin synthase (periplasmic, n-C16:1) (CLPNS161pp)
   2 Phosphatidylglycerol (dihexadec-9-enoyl, n-C16:1) <=> Cardiolipin (tetrahexadec-9-enoyl, n-C16:1) + Glycerol  (periplasm)
   Genes: k141_2152_39 or k141_2361_1 or k141_261_12 or k141_296_18
   MetaNetX MNXR96786

112. Cardiolipin hydrolase (periplasm, n-C16:1) (CLPNH161pp)
   Cardiolipin (tetrahexadec-9-enoyl, n-C16:1) + H2O => H+ + 1,2-dihexadec-9-enoyl-sn-glycerol 3-phosphate + Phosphatidylglycerol (dihexadec-9-enoyl, n-C16:1)  (periplasm)
   MetaNetX MNXR96778

113. Phospholipase A1 (phosphatidate, n-C16:1) (periplasm) (PLIPA1A161pp)
   H2O + 1,2-dihexadec-9-enoyl-sn-glycerol 3-phosphate => 2-hexadec-9-enoyl-sn-glycerol 3-phosphate + Hexadecenoate (n-C16:1)  (periplasm)
   Genes: k141_1527_29
   MetaNetX MNXR102971

114. Phospholipase A2 (phosphatidate, n-C16:1) (periplasm) (PLIPA2A161pp)
   H2O + 1,2-dihexadec-9-enoyl-sn-glycerol 3-phosphate => 1-hexadec-9-enoyl-sn-glycerol 3-phosphate + H+ + Hexadecenoate (n-C16:1)  (periplasm)
   Genes: k141_1527_29
   MetaNetX MNXR102993

115. Lysophospholipase L1 (2-acylglycerophosphotidate, n-C16:1) (periplasm) (LPLIPAL1A161pp)
   1-hexadec-9-enoyl-sn-glycerol 3-phosphate + H2O => Glycerol 3-phosphate + H+ + Hexadecenoate (n-C16:1)  (periplasm)
   Genes: k141_2426_12
   MetaNetX MNXR101145

116. Phospholipase A1 (phosphatidylglycerol, n-C16:1) (periplasm) (PLIPA1G161pp)
   H2O + Phosphatidylglycerol (dihexadec-9-enoyl, n-C16:1) => 2-Acyl-sn-glycero-3-phosphoglycerol (n-C16:1) + H+ + Hexadecenoate (n-C16:1)  (periplasm)
   Genes: k141_1527_29
   MetaNetX MNXR102985

117. Phospholipase A2 (phosphatidylglycerol, n-C16:1) (periplasm) (PLIPA2G161pp)
   H2O + Phosphatidylglycerol (dihexadec-9-enoyl, n-C16:1) => 1-Acyl-sn-glycero-3-phosphoglycerol (n-C16:1) + H+ + Hexadecenoate (n-C16:1)  (periplasm)
   Genes: k141_1527_29
   MetaNetX MNXR103007

118. Lysophospholipase L1 (2-acylglycerophosphoglycerol, n-C16:1) (periplasm) (LPLIPAL1G161pp)
   1-Acyl-sn-glycero-3-phosphoglycerol (n-C16:1) + H2O => Glycerophosphoglycerol + H+ + Hexadecenoate (n-C16:1)  (periplasm)
   Genes: k141_2426_12
   MetaNetX MNXR101159

119. Cardiolipin synthase (periplasmic, n-C18:0) (CLPNS180pp)
   2 Phosphatidylglycerol (dioctadecanoyl, n-C18:0) <=> Cardiolipin (tetraoctadecanoyl, n-C18:0) + Glycerol  (periplasm)
   Genes: k141_2152_39 or k141_2361_1 or k141_261_12 or k141_296_18
   MetaNetX MNXR96787

120. Cardiolipin hydrolase (periplasm, n-C18:0) (CLPNH180pp)
   Cardiolipin (tetraoctadecanoyl, n-C18:0) + H2O => H+ + 1,2-dioctadecanoyl-sn-glycerol 3-phosphate + Phosphatidylglycerol (dioctadecanoyl, n-C18:0)  (periplasm)
   MetaNetX MNXR96779

121. Phosphatidate phosphatase (periplasmic, n-C18:0) (PAPA180pp)
   H2O + 1,2-dioctadecanoyl-sn-glycerol 3-phosphate => 1,2-Diacyl-sn-glycerol (dioctadecanoyl, n-C18:0) + Phosphate  (periplasm)
   Genes: k141_233_28
   MetaNetX MNXR102354

122. Phospholipase A1 (phosphatidylglycerol, n-C18:0) (periplasm) (PLIPA1G180pp)
   H2O + Phosphatidylglycerol (dioctadecanoyl, n-C18:0) => 2-Acyl-sn-glycero-3-phosphoglycerol (n-C18:0) + H+ + Octadecanoate (n-C18:0)  (periplasm)
   Genes: k141_1527_29
   MetaNetX MNXR102986

123. Cardiolipin synthase (periplasmic, n-C18:1) (CLPNS181pp)
   2 Phosphatidylglycerol (dioctadec-11-enoyl, n-C18:1) <=> Cardiolipin (tetraoctadec-11-enoyl, n-C18:1) + Glycerol  (periplasm)
   Genes: k141_2152_39 or k141_2361_1 or k141_261_12 or k141_296_18
   MetaNetX MNXR96788

124. Cardiolipin hydrolase (periplasm, n-C18:1) (CLPNH181pp)
   Cardiolipin (tetraoctadec-11-enoyl, n-C18:1) + H2O => H+ + 1,2-dioctadec-11-enoyl-sn-glycerol 3-phosphate + Phosphatidylglycerol (dioctadec-11-enoyl, n-C18:1)  (periplasm)
   MetaNetX MNXR96780

125. Phosphatidate phosphatase (periplasmic, n-C18:1) (PAPA181pp)
   H2O + 1,2-dioctadec-11-enoyl-sn-glycerol 3-phosphate => 1,2-Diacyl-sn-glycerol (dioctadec-11-enoyl, n-C18:1) + Phosphate  (periplasm)
   Genes: k141_233_28
   MetaNetX MNXR102356

126. Phospholipase A1 (phosphatidylglycerol, n-C18:1) (periplasm) (PLIPA1G181pp)
   H2O + Phosphatidylglycerol (dioctadec-11-enoyl, n-C18:1) => 2-Acyl-sn-glycero-3-phosphoglycerol (n-C18:1) + H+ + Octadecenoate (n-C18:1)  (periplasm)
   Genes: k141_1527_29
   MetaNetX MNXR102987

127. Phosphatidylglycerol phosphate phosphatase (periplasm, n-C14:0) (PGPP140pp)
   H2O + Phosphatidylglycerophosphate (ditetradecanoyl, n-C14:0) => Phosphatidylglycerol (ditetradecanoyl, n-C14:0) + Phosphate  (periplasm)
   Genes: k141_1125_76 or k141_233_28
   MetaNetX MNXR102561

128. Phosphatidylglycerol phosphate phosphatase (periplasm, n-C14:1) (PGPP141pp)
   H2O + Phosphatidylglycerophosphate (ditetradec-7-enoyl, n-C14:1) => Phosphatidylglycerol (ditetradec-7-enoyl, n-C14:1) + Phosphate  (periplasm)
   Genes: k141_1125_76 or k141_233_28
   MetaNetX MNXR102562

129. Phosphatidylglycerol phosphate phosphatase (periplasm, n-C16:0) (PGPP160pp), EC 3.1.3.27
   H2O + Phosphatidylglycerophosphate (dihexadecanoyl, n-C16:0) => Phosphatidylglycerol (dihexadecanoyl, n-C16:0) + Phosphate  (periplasm)
   Genes: k141_1125_76 or k141_233_28
   MetaNetX MNXR102563

130. Phosphatidylglycerol phosphate phosphatase (periplasm, n-C16:1) (PGPP161pp), EC 3.1.3.27
   H2O + Phosphatidylglycerophosphate (dihexadec-9-enoyl, n-C16:1) => Phosphatidylglycerol (dihexadec-9-enoyl, n-C16:1) + Phosphate  (periplasm)
   Genes: k141_1125_76 or k141_233_28
   MetaNetX MNXR102565

131. Phosphatidylglycerol phosphate phosphatase (periplasm, n-C18:0) (PGPP180pp), EC 3.1.3.27
   H2O + Phosphatidylglycerophosphate (dioctadecanoyl, n-C18:0) => Phosphatidylglycerol (dioctadecanoyl, n-C18:0) + Phosphate  (periplasm)
   Genes: k141_1125_76 or k141_233_28
   MetaNetX MNXR102566

132. Phosphatidylglycerol phosphate phosphatase (periplasm, n-C18:1) (PGPP181pp), EC 3.1.3.27
   H2O + Phosphatidylglycerophosphate (dioctadec-11-enoyl, n-C18:1) => Phosphatidylglycerol (dioctadec-11-enoyl, n-C18:1) + Phosphate  (periplasm)
   Genes: k141_1125_76 or k141_233_28
   MetaNetX MNXR102567

133. Phospholipase A1 (phosphatidylethanolamine, n-C12:0) (periplasm) (PLIPA1E120pp)
   H2O + Phosphatidylethanolamine (didodecanoyl, n-C12:0) => 2-Acyl-sn-glycero-3-phosphoethanolamine (n-C12:0) + Dodecanoate (n-C12:0) + H+  (periplasm)
   Genes: k141_1527_29
   MetaNetX MNXR102974

134. Phospholipase A1 (phosphatidylethanolamine, n-C14:0) (periplasm) (PLIPA1E140pp)
   H2O + Phosphatidylethanolamine (ditetradecanoyl, n-C14:0) => 2-Acyl-sn-glycero-3-phosphoethanolamine (n-C14:0) + H+ + Tetradecanoate (n-C14:0)  (periplasm)
   Genes: k141_1527_29
   MetaNetX MNXR102975

135. Phospholipase A1 (phosphatidylethanolamine, n-C14:1) (periplasm) (PLIPA1E141pp)
   H2O + Phosphatidylethanolamine (ditetradec-7-enoyl, n-C14:1) => 2-Acyl-sn-glycero-3-phosphoethanolamine (n-C14:1) + H+ + Tetradecenoate (n-C14:1)  (periplasm)
   Genes: k141_1527_29
   MetaNetX MNXR102976

136. Phospholipase A1 (phosphatidylethanolamine, n-C16:0) (periplasm) (PLIPA1E160pp), EC 3.1.1.32
   H2O + Phosphatidylethanolamine (dihexadecanoyl, n-C16:0) => 2-Acyl-sn-glycero-3-phosphoethanolamine (n-C16:0) + H+ + Hexadecanoate (n-C16:0)  (periplasm)
   Genes: k141_1527_29
   MetaNetX MNXR102977

137. Phospholipase A1 (phosphatidylethanolamine, n-C16:1) (periplasm) (PLIPA1E161pp)
   H2O + Phosphatidylethanolamine (dihexadec-9enoyl, n-C16:1) => 2-Acyl-sn-glycero-3-phosphoethanolamine (n-C16:1) + H+ + Hexadecenoate (n-C16:1)  (periplasm)
   Genes: k141_1527_29
   MetaNetX MNXR102978

138. Phospholipase A1 (phosphatidylethanolamine, n-C18:0) (periplasm) (PLIPA1E180pp), EC 3.1.1.32
   H2O + Phosphatidylethanolamine (dioctadecanoyl, n-C18:0) => 2-Acyl-sn-glycero-3-phosphoethanolamine (n-C18:0) + H+ + Octadecanoate (n-C18:0)  (periplasm)
   Genes: k141_1527_29
   MetaNetX MNXR102979

139. Phospholipase A1 (phosphatidylethanolamine, n-C18:1) (periplasm) (PLIPA1E181pp)
   H2O + Phosphatidylethanolamine (dioctadec-11-enoyl, n-C18:1) => 2-Acyl-sn-glycero-3-phosphoethanolamine (n-C18:1) + H+ + Octadecenoate (n-C18:1)  (periplasm)
   Genes: k141_1527_29
   MetaNetX MNXR102980

140. Phospholipase A2 (phosphatidylethanolamine, n-C12:0) (periplasm) (PLIPA2E120pp)
   H2O + Phosphatidylethanolamine (didodecanoyl, n-C12:0) => 1-Acyl-sn-glycero-3-phosphoethanolamine (n-C12:0) + Dodecanoate (n-C12:0) + H+  (periplasm)
   Genes: k141_1527_29
   MetaNetX MNXR102996

141. Lysophospholipase L1 (2-acylglycerophosphoethanolamine, n-C12:0) (periplasm) (LPLIPAL1E120pp)
   1-Acyl-sn-glycero-3-phosphoethanolamine (n-C12:0) + H2O => Dodecanoate (n-C12:0) + Sn-Glycero-3-phosphoethanolamine + H+  (periplasm)
   Genes: k141_2426_12
   MetaNetX MNXR101148

142. Glycerophosphodiester phosphodiesterase (Glycerophosphoethanolamine) (GPDDA2pp), EC 3.1.4.2, 3.1.4.46
   Sn-Glycero-3-phosphoethanolamine + H2O => Ethanolamine + Glycerol 3-phosphate + H+  (periplasm)
   Genes: k141_1084_10
   Rhea 29319, 29320; KEGG R01470; MetaNetX MNXR100411

143. Phospholipase A2 (phosphatidylethanolamine, n-C14:1) (periplasm) (PLIPA2E141pp)
   H2O + Phosphatidylethanolamine (ditetradec-7-enoyl, n-C14:1) => 1-Acyl-sn-glycero-3-phosphoethanolamine (n-C14:1) + H+ + Tetradecenoate (n-C14:1)  (periplasm)
   Genes: k141_1527_29
   MetaNetX MNXR102998

144. Lysophospholipase L1 (2-acylglycerophosphoethanolamine, n-C14:1) (periplasm) (LPLIPAL1E141pp)
   1-Acyl-sn-glycero-3-phosphoethanolamine (n-C14:1) + H2O => Sn-Glycero-3-phosphoethanolamine + H+ + Tetradecenoate (n-C14:1)  (periplasm)
   Genes: k141_2426_12
   MetaNetX MNXR101150

145. Phospholipase A2 (phosphatidylethanolamine, n-C16:1) (periplasm) (PLIPA2E161pp)
   H2O + Phosphatidylethanolamine (dihexadec-9enoyl, n-C16:1) => 1-Acyl-sn-glycero-3-phosphoethanolamine (n-C16:1) + H+ + Hexadecenoate (n-C16:1)  (periplasm)
   Genes: k141_1527_29
   MetaNetX MNXR103000

146. Lysophospholipase L1 (2-acylglycerophosphoethanolamine, n-C16:1) (periplasm) (LPLIPAL1E161pp)
   1-Acyl-sn-glycero-3-phosphoethanolamine (n-C16:1) + H2O => Sn-Glycero-3-phosphoethanolamine + H+ + Hexadecenoate (n-C16:1)  (periplasm)
   Genes: k141_2426_12
   MetaNetX MNXR101152

147. CDP-Diacylglycerol pyrophostatase (n-C14:0) (CDAPPA140), EC 3.6.1.26
   CDP-1,2-ditetradecanoylglycerol + H2O => CMP + 2 H+ + 1,2-ditetradecanoyl-sn-glycerol 3-phosphate  (cytosol)
   Genes: k141_90_87
   MetaNetX MNXR96501

148. CDP-diacylglycerol synthetase (n-C14:0) (DASYN140), EC 2.7.7.41
   CTP + H+ + 1,2-ditetradecanoyl-sn-glycerol 3-phosphate => CDP-1,2-ditetradecanoylglycerol + Diphosphate  (cytosol)
   Genes: k141_1585_197 or k141_233_99 or k141_337_3
   MetaNetX MNXR97155

149. Phosphatidate phosphatase (n-C14:0) (PAPA140)
   H2O + 1,2-ditetradecanoyl-sn-glycerol 3-phosphate => 1,2-Diacyl-sn-glycerol (ditetradecanoyl, n-C14:0) + Phosphate  (cytosol)
   Genes: k141_233_28
   MetaNetX MNXR102348

150. Diacylglycerol kinase (n-C14:0) (DAGK140)
   1,2-Diacyl-sn-glycerol (ditetradecanoyl, n-C14:0) + ATP => ADP + H+ + 1,2-ditetradecanoyl-sn-glycerol 3-phosphate  (cytosol)
   Genes: k141_2128_37 or k141_2485_2
   MetaNetX MNXR97092

151. CDP-Diacylglycerol pyrophostatase (n-C16:0) (CDAPPA160), EC 3.6.1.26
   CDP-1,2-dihexadecanoylglycerol + H2O => CMP + 2 H+ + 1,2-dihexadecanoyl-sn-glycerol 3-phosphate  (cytosol)
   Genes: k141_90_87
   MetaNetX MNXR96503

152. CDP-diacylglycerol synthetase (n-C16:0) (DASYN160), EC 2.7.7.41
   CTP + H+ + 1,2-dihexadecanoyl-sn-glycerol 3-phosphate => CDP-1,2-dihexadecanoylglycerol + Diphosphate  (cytosol)
   Genes: k141_1585_197 or k141_233_99 or k141_337_3
   MetaNetX MNXR97157

153. Phosphatidate phosphatase (n-C16:0) (PAPA160), EC 3.1.3.4
   H2O + 1,2-dihexadecanoyl-sn-glycerol 3-phosphate => 1,2-Diacyl-sn-glycerol (dihexadecanoyl, n-C16:0) + Phosphate  (cytosol)
   Genes: k141_233_28
   MetaNetX MNXR102350

154. Diacylglycerol kinase (n-C16:0) (DAGK160), EC 2.7.1.107
   1,2-Diacyl-sn-glycerol (dihexadecanoyl, n-C16:0) + ATP => ADP + H+ + 1,2-dihexadecanoyl-sn-glycerol 3-phosphate  (cytosol)
   Genes: k141_1084_164 or k141_2128_37 or k141_2485_2
   MetaNetX MNXR97094

155. CDP-Diacylglycerol pyrophostatase (n-C18:0) (CDAPPA180), EC 3.6.1.26
   CDP-1,2-dioctadecanoylglycerol + H2O => CMP + 2 H+ + 1,2-dioctadecanoyl-sn-glycerol 3-phosphate  (cytosol)
   Genes: k141_90_87
   MetaNetX MNXR96506

156. CDP-diacylglycerol synthetase (n-C18:0) (DASYN180), EC 2.7.7.41
   CTP + H+ + 1,2-dioctadecanoyl-sn-glycerol 3-phosphate => CDP-1,2-dioctadecanoylglycerol + Diphosphate  (cytosol)
   Genes: k141_1585_197 or k141_233_99 or k141_337_3
   MetaNetX MNXR97160

157. Phosphatidate phosphatase (n-C18:0) (PAPA180)
   H2O + 1,2-dioctadecanoyl-sn-glycerol 3-phosphate => 1,2-Diacyl-sn-glycerol (dioctadecanoyl, n-C18:0) + Phosphate  (cytosol)
   Genes: k141_233_28
   MetaNetX MNXR102354

158. Diacylglycerol kinase (n-C18:0) (DAGK180)
   1,2-Diacyl-sn-glycerol (dioctadecanoyl, n-C18:0) + ATP => ADP + H+ + 1,2-dioctadecanoyl-sn-glycerol 3-phosphate  (cytosol)
   Genes: k141_2128_37 or k141_2485_2
   MetaNetX MNXR97098

159. CDP-Diacylglycerol pyrophostatase (n-C18:1) (CDAPPA181), EC 3.6.1.26
   CDP-1,2-dioctadec-11-enoylglycerol + H2O => CMP + 2 H+ + 1,2-dioctadec-11-enoyl-sn-glycerol 3-phosphate  (cytosol)
   Genes: k141_90_87
   MetaNetX MNXR96507

160. CDP-diacylglycerol synthetase (n-C18:1) (DASYN181), EC 2.7.7.41
   CTP + H+ + 1,2-dioctadec-11-enoyl-sn-glycerol 3-phosphate => CDP-1,2-dioctadec-11-enoylglycerol + Diphosphate  (cytosol)
   Genes: k141_1585_197 or k141_233_99 or k141_337_3
   MetaNetX MNXR97161

161. Phosphatidate phosphatase (n-C18:1) (PAPA181)
   H2O + 1,2-dioctadec-11-enoyl-sn-glycerol 3-phosphate => 1,2-Diacyl-sn-glycerol (dioctadec-11-enoyl, n-C18:1) + Phosphate  (cytosol)
   Genes: k141_233_28
   MetaNetX MNXR102356

162. Diacylglycerol kinase (n-C18:1) (DAGK181)
   1,2-Diacyl-sn-glycerol (dioctadec-11-enoyl, n-C18:1) + ATP => ADP + H+ + 1,2-dioctadec-11-enoyl-sn-glycerol 3-phosphate  (cytosol)
   Genes: k141_2128_37 or k141_2485_2
   MetaNetX MNXR97100